Secondary transporters in an organism or community that the file does not name
Subsystem of SRR9220773.asm1 (Gibbons-Lab/2021_microbiome_course_data), a genome-scale metabolic model of an organism or community that the file does not name. It holds 6 reactions and 3 genes.
The model file names no subsystems; reactions are grouped by the subsystem or pathway that their identifiers have in BiGG, VMH, KEGG or MetaCyc, so a group may be only a fragment of its pathway.

- Cellobiose [extracellular space] + H+ [extracellular space] -> Cellobiose [cytosol] + H+ [cytosol]. CELBt2, encoded by k141_15_131.
- 2-Dehydro-3-deoxy-D-gluconate [extracellular space] + H+ [extracellular space] -> 2-Dehydro-3-deoxy-D-gluconate [cytosol] + H+ [cytosol]. 2-dehydro-3-deoxy-D-gluconate transport via proton symport, reversible, no gene assigned.
- Beta D-Galactose [extracellular space] + H+ [extracellular space] -> Beta D-Galactose [cytosol] + H+ [cytosol]. GALt2_3, encoded by k141_15_131.
- Alpha D-glucose [extracellular space] + H+ [extracellular space] -> Alpha D-glucose [cytosol] + H+ [cytosol]. GLCAt2, encoded by k141_15_131.
- H+ [extracellular space] + D-Sorbitol [extracellular space] -> H+ [cytosol] + D-Sorbitol [cytosol]. D sorbitol transport in via proton symport, encoded by k141_11_20 or k141_15_131.
- Uracil [extracellular space] + Xanthine [extracellular space] -> Uracil [cytosol] + Xanthine [cytosol]. XANt3, encoded by k141_20_793.

Genes: k141_15_131, k141_11_20, k141_20_793